Cardiolipin Biosynthesis CL(i-13:0/21:0/24:0/a-25:0) (SMP0339278)

Organism: Mus musculus
Category: Metabolite Pathway / Metabolic

Summary:
Cardiolipin (CL) is an important component of the inner mitochondrial membrane where it constitutes about 20% of the total lipid composition. It is essential for the optimal function of numerous enzymes that are involved in mitochondrial energy metabolism (Wikipedia). Cardiolipin biosynthesis occurs mainly in the mitochondria, but there also exists an alternative synthesis route for CDP-diacylglycerol that takes place in the endoplasmic reticulum. This second route may supplement this pathway. All membrane-localized enzymes are coloured dark green in the image. First, dihydroxyacetone phosphate (or glycerone phosphate) from glycolysis is used by the cytosolic enzyme glycerol-3-phosphate dehydrogenase [NAD(+)] to synthesize sn-glycerol 3-phosphate. Second, the mitochondrial outer membrane enzyme glycerol-3-phosphate acyltransferase esterifies an acyl-group to the sn-1 position of sn-glycerol 3-phosphate to form 1-acyl-sn-glycerol 3-phosphate (lysophosphatidic acid or LPA). Third, the enzyme 1-acyl-sn-glycerol-3-phosphate acyltransferase converts LPA into phosphatidic acid (PA or 1,2-diacyl-sn-glycerol 3-phosphate) by esterifying an acyl-group to the sn-2 position of the glycerol backbone. PA is then transferred to the inner mitochondrial membrane to continue cardiolipin synthesis. Fourth, magnesium-dependent phosphatidate cytidylyltransferase catalyzes the conversion of PA into CDP-diacylglycerol. Fifth, CDP-diacylglycerol--glycerol-3-phosphate 3-phosphatidyltransferase synthesizes phosphatidylglycerophosphate (PGP). Sixth, phosphatidylglycerophosphatase and protein-tyrosine phosphatase dephosphorylates PGP to form phosphatidylglycerol (PG). Last, cardiolipin synthase catalyzes the synthesis of cardiolipin by transferring a phosphatidyl group from a second CDP-diacylglycerol to PG. It requires a divalent metal cation cofactor.

References:
PMID 3027100, PMID 3755721, PMID 3015943, PMID 1721057, PMID 16682971, PMID 16141072